CS_bin_18_pep (JianfengLiu1/Biohydrogen_GEMs_iMeta): Purine metabolism
Organism: an organism or community that the file does not name
5 reactions and 3 genes.
The model file names no subsystems; reactions are grouped by the subsystem or pathway that their identifiers have in BiGG, VMH, KEGG or MetaCyc, so a group may be only a fragment of its pathway.

1. Deoxyadenosine kinase (DADNK), EC 2.7.1.145, 2.7.1.74, 2.7.1.76
   ATP + Deoxyadenosine => ADP + DAMP + H+  (cytosol)
   Rhea 23452, 23453; KEGG R02089; MetaNetX MNXR97079

2. Deoxyguanosine kinase (DGNSK), EC 2.7.1.113, 2.7.1.145, 2.7.1.74
   ATP + Deoxyguanosine => ADP + DGMP + H+  (cytosol)
   Genes: CS_bin_18_GM000705
   Rhea 19201, 19202; KEGG R01967; MetaNetX MNXR97323

3. GDPDPKE
   ATP + GTP + 6 H+ => AMP + PppGpp  (cytosol)
   Genes: CS_bin_18_GM002336

4. PPGPPDPE
   H2O + PppGpp => GTP + 7 H+ + Diphosphate  (cytosol)
   Genes: CS_bin_18_GM002336

5. Nucleoside diphosphate kinase  ATPIDP (NDPK9), EC 2.7.4.6
   ATP + IDP <=> ADP + ITP  (cytosol)
   Genes: CS_bin_18_GM001330
   Rhea 30347, 30348; KEGG R00722; MetaNetX MNXR101941